biphenyl degradation in Phenylobacterium zucineum
Subsystem of Phenylobacterium-zucineum (paromita98/RECONSTRUCTION-OF-GENOME-SCALE-METABOLIC-MODEL), a genome-scale metabolic model of Phenylobacterium zucineum. It holds 4 reactions and 1 gene.

reaction | equation | compartment | EC | gene rule | PMID
biphenyl,NADH:oxygen oxidoreductase (2,3-hydroxylating) | H+ + O2 + NADH + 4-Chlorobiphenyl => NAD + cis-2,3-Dihydro-2,3-dihydroxy-4'-chlorobiphenyl | cytosol | 1.14.12.18 | NC_011144_1_211762_212964 | -
rxn03574 | H+ + O2 + NADPH + 4-Chlorobiphenyl => NADP + cis-2,3-Dihydro-2,3-dihydroxy-4'-chlorobiphenyl | cytosol | 1.14.12.18 | NC_011144_1_211762_212964 | -
biphenyl,NADH2:oxygen oxidoreductase (2,3-hydroxylating) | H+ + O2 + NADH + Biphenyl => NAD + cis-2,3-Dihydro-2,3-dihydroxybiphenyl | cytosol | 1.14.12.18 | NC_011144_1_211762_212964 | -
biphenyl,NADH:oxygen oxidoreductase (2,3-hydroxylating) | H+ + O2 + NADPH + Biphenyl => NADP + cis-2,3-Dihydro-2,3-dihydroxybiphenyl | cytosol | 1.14.12.18 | NC_011144_1_211762_212964 | -